Pyruvate metabolism in an organism or community that the file does not name
Subsystem of Ps_carveme (anteakorade/fuso), a genome-scale metabolic model of an organism or community that the file does not name. It holds 9 reactions and 8 genes.
The model file names no subsystems; reactions are grouped by the subsystem or pathway that their identifiers have in BiGG, VMH, KEGG or MetaCyc, so a group may be only a fragment of its pathway.

1. Acetate kinase, EC 2.7.2.1, 2.7.2.15
   Acetate + ATP ⇌ Acetyl phosphate + ADP  (cytosol)
   Genes: WP_007790146.1
   Rhea 11352, 11353; KEGG R00315; MetaNetX MNXR95269

2. Phosphotransacetylase, EC 2.3.1.8
   Acetyl-CoA + Phosphate ⇌ Acetyl phosphate + CoA  (cytosol)
   Genes: EFM64845_1 or WP_007789246.1
   Rhea 19521, 19522; KEGG R00230; MetaNetX MNXR103319

3. Sodium transport out via ABC system, EC 3.6.3.15, 3.6.3.7
   ATP [cytosol] + H2O [cytosol] + Sodium [cytosol] → ADP [cytosol] + H+ [cytosol] + Sodium [extracellular space] + Phosphate [cytosol]
   Genes: EFM64566_1 or WP_007790967.1
   Rhea 14633, 14634; MetaNetX MNXR101802

4. Succinyl-CoA:acetate CoA transferase, EC 2.8.3.18
   Acetate + Succinyl-CoA ⇌ Acetyl-CoA + Succinate  (cytosol)
   Rhea 35711, 35712; KEGG R10343; MetaNetX MNXR104636

5. D-lactate dehydrogenase, EC 1.1.1.28
   D-Lactate + NAD+ ⇌ H+ + NADH + Pyruvate  (cytosol)
   Genes: EFM64995_1
   Rhea 16369, 16370; KEGG R00704; MetaNetX MNXR101037

6. Pyruvate flavodoxin oxidoreductase, EC 1.2.7.-, 1.2.7.1
   CoA + Flavodoxin (oxidized) - obsolete + H+ + Pyruvate → Acetyl-CoA + CO2 + Flavodoxin (reduced) - obsolete  (cytosol)
   KEGG R10866; MetaNetX MNXR102515

7. Pyruvate decarboxylase, EC 4.1.1.1
   H+ + Pyruvate → Acetaldehyde + CO2  (cytosol)
   Rhea 45484, 45485; KEGG R00224; MetaNetX MNXR103379

8. MLG
   Reduced glutathione + H+ + Methylglyoxal → S-lactoyl-glutathione  (cytosol)
   Genes: EFM64414_1

9. SLGH
   H2O + S-lactoyl-glutathione → Reduced glutathione + 2 H+ + D-Lactate  (cytosol)
   Genes: WP_007789218.1

Genes: WP_007790146.1, EFM64995_1, EFM64414_1, EFM64566_1, WP_007790967.1, EFM64845_1, WP_007789246.1, WP_007789218.1